# De Novo Triacylglycerol Biosynthesis TG(a-21:0/17:0/i-18:0) (SMP0110484, PW111527)

Organism: Bos taurus
Category: Metabolic
Propagated by homology from PW038966

## Summary
A triglyceride (TG, triacylglycerol, TAG, or triacylglyceride) is an ester derived from glycerol and three fatty acids. Triglycerides are the main constituents of body fat in humans and other animals, as well as vegetable fat. They are also present in the blood to enable the bidirectional transference of adipose fat and blood glucose from the liver, and are a major component of human skin oils (Wikipedia). De novo biosynthesis of triglycerides is also known as the phosphatidic acid pathway, and it is mainly associated with the liver and adipose tissue. All membrane-localized enzymes are coloured dark green in the image. First, dihydroxyacetone phosphate (or glycerone phosphate) from glycolysis is used by the cytosolic enzyme glycerol-3-phosphate dehydrogenase [NAD(+)] to synthesize sn-glycerol 3-phosphate. Second, the mitochondrial outer membrane enzyme glycerol-3-phosphate acyltransferase esterifies an acyl-group to the sn-1 position of sn-glycerol 3-phosphate to form 1-acyl-sn-glycerol 3-phosphate (lysophosphatidic acid or LPA). The next three steps are localized to the endoplasmic reticulum membrane. The enzyme 1-acyl-sn-glycerol-3-phosphate acyltransferase converts LPA into phosphatidic acid (1,2-diacyl-sn-glycerol 3-phosphate) by esterifying an acyl-group to the sn-2 position of the glycerol backbone. Next, magnesium-dependent phosphatidate phosphatase catalyzes the conversion of phosphatidic acid into diacylglycerol. Last, the enzyme diacylglycerol O-acyltransferase synthesizes triacylglycerol from diacylglycerol and a fatty acyl-CoA.

## Reactions
1. NADH + Dihydroxyacetone phosphate + Hydrogen Ion => NAD + Glycerol 3-phosphate; enzyme: Glycerol-3-phosphate dehydrogenase [NAD(+)], cytoplasmic (GPD1)
2. Anteisoheneicosanoyl-CoA + Glycerol 3-phosphate => Coenzyme A + LPA(a-21:0/0:0); enzyme: Dihydroxyacetone phosphate acyltransferase (GNPAT)
3. Transport: LPA(a-21:0/0:0) [Mitochondrial Outer Membrane] => LPA(a-21:0/0:0) [Endoplasmic Reticulum Membrane]
4. Heptadecanoyl-CoA + LPA(a-21:0/0:0) => Coenzyme A + PA(a-21:0/17:0); enzyme: 1-acyl-sn-glycerol-3-phosphate acyltransferase alpha (AGPAT1)
5. Water + PA(a-21:0/17:0) => DG(a-21:0/17:0/0:0) + Phosphate; enzyme: Lipin 1 (LPIN1)
6. Isooctadecanoyl-CoA + DG(a-21:0/17:0/0:0) => TG(a-21:0/17:0/i-18:0) + Coenzyme A; enzyme: Diacylglycerol O-acyltransferase 1 (DGAT1)

## Linked pathways
Glycolysis via Dihydroxyacetone phosphate

## Proteins
Glycerol-3-phosphate dehydrogenase [NAD(+)], cytoplasmic (GPD1, Q5EA88); Dihydroxyacetone phosphate acyltransferase (GNPAT, A4IF87); Lipin 1 (LPIN1, E1BPE8); Diacylglycerol O-acyltransferase 1 (DGAT1, Q8MK44); 1-acyl-sn-glycerol-3-phosphate acyltransferase alpha (AGPAT1, Q95JH2)

## Metabolites
Anteisoheneicosanoyl-CoA; Coenzyme A; DG(a-21:0/17:0/0:0); Dihydroxyacetone phosphate; Glycerol 3-phosphate; Heptadecanoyl-CoA; Hydrogen Ion; Isooctadecanoyl-CoA; LPA(a-21:0/0:0); NAD; NADH; PA(a-21:0/17:0); Phosphate; TG(a-21:0/17:0/i-18:0); Water

## References
PMID 8944226